888060.3 (emmamglass/ProbioticsAndWomensHealth): Cysteine and methionine metabolism
Organism: Centipeda periodontii DSM 2778
30 reactions and 31 genes.
The model file names no subsystems; reactions are grouped by the subsystem or pathway that their identifiers have in BiGG, VMH, KEGG or MetaCyc, so a group may be only a fragment of its pathway.
Identifiers like selt:BCS37_07625 are KEGG genes, often of other species, which seem to stand in for this genome's matching genes.

1. Serine Acetyltransferase (rxn27109_c), EC 2.3.1.30
   Acetyl-CoA + L-Serine ⇌ CoA + O-Acetyl-L-serine  (cytosol)
   Genes: selt:BCS37_07625

2. Cysteine Synthase (rxn32343_c), EC 2.5.1.47, 2.5.1.65
   H2S + O-Acetyl-L-serine → Acetate + L-Cysteine  (cytosol)
   Genes: selt:BCS37_01675

3. O-Acetyl-L-Homoserine Succinate-Lyase (Adding Cysteine) (rxn33298_c), EC 2.5.1.48
   O-Acetyl-L-homoserine + L-Cysteine → Acetate + H+ + Cystathionine  (cytosol)
   Genes: selt:BCS37_01685

4. O-Succinylhomoserine (Thiol)-Lyase (rxn28045_c), EC 2.5.1.48, 4.2.99.9
   L-Cysteine + O-Succinyl-L-homoserine → (2R)-2-azaniumyl-4-{[(2R)-2-azaniumyl-2-carboxylatoethyl]sulfanyl}butanoate + Succinate + H+  (cytosol)
   Genes: selt:BCS37_01685

5. Beta-cystathionase (rxn30634_c), EC 4.4.1.8
   H2O + (2R)-2-azaniumyl-4-{[(2R)-2-azaniumyl-2-carboxylatoethyl]sulfanyl}butanoate → NH3 + Pyruvate + Homocysteine  (cytosol)
   Genes: selt:BCS37_01680

6. 3-Mercaptopyruvate:cyanide sulfurtransferase (rxn02229_c), EC 2.8.1.2
   Sulfite + Mercaptopyruvate ⇌ Pyruvate + H2S2O3  (cytosol)
   Genes: ipo:Ilyop_2771

7. L-Cystine L-Cysteine-Lyase (Deaminating) (rxn01735_c), EC 4.4.1.1, 4.4.1.8
   L-Cystine + H2O ⇌ Thiocysteine + NH3 + Pyruvate  (cytosol)
   Genes: selt:BCS37_01680

8. 5-Methyltetrahydrofolate:L-homocysteine S-methyltransferase (rxn35345_c), EC 2.1.1.13
   Homocysteine + 5-Methyltetrahydrofolate ⇌ L-Methionine + Tetrahydrofolate  (cytosol)
   Genes: eel:EUBELI_01383 or selt:BCS37_07890 or rbp:B6259_03520

9. 2-keto-4-methylthiobutyrate transamination (rxn32249_c), EC 2.6.1.5, 2.6.1.57
   L-Glutamate + 4-methylthio 2-oxobutyrate ⇌ 2-Oxoglutarate + L-Methionine  (cytosol)
   Genes: mdv:C5Q96_00430 or selt:BCS37_05155

10. L-Cysteate:2-oxoglutarate aminotransferase (rxn33740_c), EC 2.6.1.1
   L-Cysteate + 2-Oxoglutarate ⇌ 3-Sulfopyruvate + L-Glutamate  (cytosol)
   Genes: selt:BCS37_04210

11. 3-Sulfino-L-Alanine:2-Oxoglutarate Aminotransferase (rxn33295_c), EC 2.6.1.1
   3-Sulfinoalanine + 2-Oxoglutarate ⇌ 3-Sulfinopyruvate + L-Glutamate  (cytosol)
   Genes: selt:BCS37_04210

12. CGT (rxn34671_c), EC 2.6.1.1, 2.6.1.3
   Mercaptopyruvate + L-Glutamate ⇌ 2-Oxoglutarate + L-Cysteine  (cytosol)
   Genes: selt:BCS37_04210

13. L-Cysteine Hydrogen-Sulfide-Lyase (Deaminating; Pyruvate-Forming) (rxn33352_c), EC 4.1.99.1, 4.4.1.1, 4.4.1.28
   H2O + L-Cysteine → NH3 + Pyruvate + H+ + H2S  (cytosol)
   Genes: selt:BCS37_01680

14. O-Acetyl-L-Homoserine:Hydrogen Sulfide S-(3-Amino-3-Carboxypropyl)Transferase (rxn35281_c), EC 2.5.1.49, 4.2.99.10
   H2S + O-Acetyl-L-homoserine → Acetate + Homocysteine  (cytosol)
   Genes: selt:BCS37_10635

15. S-Adenosyl-L-methionine:L-homocysteine S-methyltransferase (rxn00452_c), EC 2.1.1.10
   S-Adenosyl-L-methionine + Homocysteine → S-Adenosyl-homocysteine + L-Methionine + H+  (cytosol)
   Genes: selt:BCS37_03825

16. DNA (cytosine-5-)-methyltransferase (rxn35283_c), EC 2.1.1.37
   DNA cytosine + S-Adenosyl-L-methionine ⇌ DNA 5-methylcytosine + S-Adenosyl-homocysteine + H+  (cytosol)
   Genes: mani:DP067_03585 or ral:Rumal_0708 or selo:AXE86_05950 or ova:OBV_41630 or ank:AnaeK_3948 or echg:FY206_05140

17. ADENOSYLHOMOCYSTEINASE-RXN (rxn33400_c), EC 3.3.1.1
   H2O + S-Adenosyl-homocysteine ⇌ Homocysteine + Adenosine  (cytosol)
   Genes: selt:BCS37_05300

18. Methionine Adenosyltransferase (rxn28979_c), EC 2.5.1.6
   H2O + ATP + L-Methionine → Phosphate + PPi + S-Adenosyl-L-methionine + H+  (cytosol)
   Genes: selt:BCS37_08870

19. Adenosylmethionine Decarboxylase (rxn32132_c), EC 4.1.1.50
   S-Adenosyl-L-methionine + H+ → S-Adenosylmethioninamine + CO2  (cytosol)
   Genes: sele:ADJ74_08940 or selt:BCS37_07210

20. Putrescine Aminopropyltransferase (rxn28988_c), EC 2.5.1.16
   Putrescine + S-Adenosylmethioninamine ⇌ H+ + 5-Methylthioadenosine + Spermidine  (cytosol)
   Genes: selt:BCS37_05685

21. S-Adenosylmethioninamine:Spermidine 3-Aminopropyltransferase (rxn34576_c), EC 2.5.1.16, 2.5.1.22
   Spermine + H+ + 5-Methylthioadenosine ⇌ Spermidine + S-Adenosylmethioninamine  (cytosol)
   Genes: selt:BCS37_05685

22. L-Methionine methanethiol-lyase (deaminating) (rxn30731_c), EC 4.4.1.11
   H2O + L-Methionine → MTTL + NH3 + 2-Oxobutyrate  (cytosol)
   Genes: ppun:PP4_08180

23. (R)-2-hydroxyacid:NAD+ oxidoreductase (rxn04934_c), EC 1.1.1.272, 1.1.1.337
   (2R)-3-Sulfolactate + NAD ⇌ NADH + H+ + 3-Sulfopyruvate  (cytosol)
   Genes: selt:BCS37_05780

24. 1,2-Dihydroxy-5-(Methylthio)Pent-1-En-3-One:Oxygen Oxidoreductase (rxn32462_c), EC 1.13.11.54
   1,2-dihydroxy-3-keto-5-methylthiopentene + O2 → 4-methylthio 2-oxobutyrate + Formate + 2 H+  (cytosol)
   Genes: mfun:GXM21_10990

25. Homoserine O-Succinyltransferase (rxn33981_c), EC 2.3.1.46
   Succinyl-CoA + L-Homoserine → CoA + O-Succinyl-L-homoserine  (cytosol)
   Genes: selt:BCS37_09405

26. METBALT-RXN (rxn27994_c), EC 2.5.1.48, 4.3.1.-
   O-Succinyl-L-homoserine + H2O → 2-Oxobutyrate + NH3 + Succinate + H+  (cytosol)
   Genes: selt:BCS37_01685

27. Acetyl-CoA:L-homoserine O-acetyltransferase (rxn01303_c), EC 2.3.1.31
   Acetyl-CoA + L-Homoserine → CoA + O-Acetyl-L-homoserine  (cytosol)
   Genes: selt:BCS37_09405

28. S-Methyl-5'-Thioadenosine:Phosphate S-Methyl-5-Thio-Alpha-D-Ribosyl-Transferase (rxn01022_c), EC 2.4.2.28
   methylthioribose-1-phosphate + Adenine → Phosphate + 5-Methylthioadenosine  (cytosol)
   Genes: selt:BCS37_01145

29. 5-Methylthio-5-deoxy-D-ribose-1-phosphate ketol-isomerase (rxn03057_c), EC 5.3.1.23
   methylthioribose-1-phosphate ⇌ methylthioribulose-1-phosphate  (cytosol)
   Genes: selt:BCS37_02415

30. 3-Mercaptolactate:NAD+ oxidoreductase (rxn02228_c), EC 1.1.1.27
   3-Mercaptolactate + NAD ⇌ NADH + H+ + Mercaptopyruvate  (cytosol)
   Genes: selt:BCS37_01160

Genes: selt:BCS37_07625, sele:ADJ74_08940, selt:BCS37_07210, eel:EUBELI_01383, selt:BCS37_07890, rbp:B6259_03520, selt:BCS37_01685, selt:BCS37_04210, mani:DP067_03585, ral:Rumal_0708, selo:AXE86_05950, ova:OBV_41630, ank:AnaeK_3948, echg:FY206_05140, selt:BCS37_01675, mfun:GXM21_10990, selt:BCS37_09405, selt:BCS37_01145, selt:BCS37_02415, selt:BCS37_01160, selt:BCS37_10635, mdv:C5Q96_00430, selt:BCS37_05155, selt:BCS37_05780, ipo:Ilyop_2771, selt:BCS37_01680, selt:BCS37_08870, selt:BCS37_03825, ppun:PP4_08180, selt:BCS37_05300, selt:BCS37_05685